Lysine metabolism in Campylobacter fetus subsp testudinum 03 427
Subsystem of EMBL GEMs Campylobacter fetus subsp testudinum 03 427, a genome-scale metabolic model of Campylobacter fetus subsp testudinum 03 427. It holds 6 reactions and 3 genes.
The model file names no subsystems; reactions are grouped by the subsystem or pathway that their identifiers have in BiGG, VMH, KEGG or MetaCyc, so a group may be only a fragment of its pathway.

1. Lysine oxygenase (LYSMO), EC 1.13.12.2
   L-Lysine + O2 -> CO2 + H+ + H2O + 5-Aminopentanamide  (cytosol)

2. APENTAMAH, EC 3.5.1.30
   H2O + 5-Aminopentanamide -> 5-Aminopentanoate + Ammonia  (cytosol)
   Genes: WP_023383977.1

3. 5-aminopentanoate:2-oxoglutarate aminotransferase (APTNAT), EC 2.6.1.48
   2-Oxoglutarate + 5-Aminopentanoate <-> L-Glutamate + 5-Oxopentanoate  (cytosol)

4. Glutarate-semialdehyde:NAD+ oxidoreductase (OXPTNDH), EC 1.2.1.20
   H2O + NAD+ + 5-Oxopentanoate -> 2 H+ + NADH + Glutarate  (cytosol)
   Genes: WP_023385112.1

5. Glutaryl-CoA synthetase (GLCOAS), EC 6.2.1.6
   ATP + CoA + Glutarate -> ADP + Phosphate + Glutaryl-CoA  (cytosol)
   Genes: WP_023385103.1

6. Glutaryl-CoA dehydrogenase (citosol) (GLUTCOADHc), EC 1.3.99.7
   FAD + H+ + Glutaryl-CoA -> Crotonoyl-CoA + CO2 + FADH2  (cytosol)

Genes: WP_023383977.1, WP_023385103.1, WP_023385112.1